One subsystem of Helicobacter_pylori_26695_SEED_model (yw595/SEED), a genome-scale metabolic model of Helicobacter pylori 26695: 6 reactions and 5 genes.

1. Thiamin hydrolase, EC 3.5.99.2
   H2O + Thiamin <=> H+ + Toxopyrimidine + 4-Methyl-5--2-hydroxyethyl-thiazole  (cytosol)
   Genes: peg.1275

2. ATP:4-amino-5-hydroxymethyl-2-methylpyrimidine 5-phosphotransferase, EC 2.7.1.49
   ATP + Toxopyrimidine <=> ADP + 4-Amino-5-phosphomethyl-2-methylpyrimidine  (cytosol)
   Genes: peg.835

3. ATP:4-amino-2-methyl-5-phosphomethylpyrimidine phosphotransferase, EC 2.7.4.7
   ATP + 4-Amino-5-phosphomethyl-2-methylpyrimidine <=> ADP + 4-Amino-2-methyl-5-diphosphomethylpyrimidine  (cytosol)
   Genes: peg.835

4. 2-Methyl-4-amino-5-hydroxymethylpyrimidine-diphosphate:4-methyl-5-, EC 2.5.1.3
   H+ + 4-Methyl-5--2-phosphoethyl-thiazole + 4-Amino-2-methyl-5-diphosphomethylpyrimidine <=> PPi + Thiamine phosphate  (cytosol)
   Genes: peg.834

5. ATP:4-methyl-5-(2-hydroxyethyl)-thiazole 2-phosphotransferase, EC 2.7.1.50
   ATP + 4-Methyl-5--2-hydroxyethyl-thiazole <=> ADP + 4-Methyl-5--2-phosphoethyl-thiazole  (cytosol)
   Genes: peg.836

6. ATP:thiamin pyrophosphotransferase, EC 2.7.6.2
   ATP + Thiamin <=> AMP + TPP  (cytosol)
   Genes: peg.1279

Genes: peg.1275, peg.1279, peg.834, peg.836, peg.835

Subsystem: Thiamin biosynthesis